One subsystem of Path2Models BMID000000142296, a genome-scale metabolic model of Streptococcus suis SS12: 1 reaction and 1 gene.
The model assigns no subsystems; reactions are grouped by the KEGG pathway of their KEGG reaction, so a group may be only a fragment of its pathway. Arrows are two-way because the pipeline did not curate directions.

1. 5-Amino-2-oxopentanoate:2-oxoglutarate aminotransferase, EC 2.6.1.9
   3-(imidazol-4-yl)-2-oxopropyl phosphate(2-) + L-glutamate <-> L-histidinol phosphate(1-) + 2-oxoglutarate  (intracellular)
   Genes: SSU12_0764

Subsystem: Histidine metabolism